De Novo Triacylglycerol Biosynthesis TG(i-22:0/a-15:0/i-17:0) (SMP0042008, PW042912)

Organism: Homo sapiens
Category: Metabolite Pathway / Metabolic

Summary:
A triglyceride (TG, triacylglycerol, TAG, or triacylglyceride) is an ester derived from glycerol and three fatty acids. Triglycerides are the main constituents of body fat in humans and other animals, as well as vegetable fat. They are also present in the blood to enable the bidirectional transference of adipose fat and blood glucose from the liver, and are a major component of human skin oils. (Wikipedia) De novo biosynthesis of triglycerides is also known as the phosphatidic acid pathway, and it is mainly associated with the liver and adipose tissue. All membrane-localized enzymes are coloured dark green in the image. First, dihydroxyacetone phosphate (or glycerone phosphate) from glycolysis is used by the cytosolic enzyme glycerol-3-phosphate dehydrogenase [NAD(+)] to synthesize sn-glycerol 3-phosphate. Second, the mitochondrial outer membrane enzyme glycerol-3-phosphate acyltransferase esterifies an acyl-group to the sn-1 position of sn-glycerol 3-phosphate to form 1-acyl-sn-glycerol 3-phosphate (lysophosphatidic acid or LPA). The next three steps are localized to the endoplasmic reticulum membrane. The enzyme 1-acyl-sn-glycerol-3-phosphate acyltransferase converts LPA into phosphatidic acid (1,2-diacyl-sn-glycerol 3-phosphate) by esterifying an acyl-group to the sn-2 position of the glycerol backbone. Next, magnesium-dependent phosphatidate phosphatase catalyzes the conversion of phosphatidic acid into diacylglycerol. Last, the enzyme diacylglycerol O-acyltransferase synthesizes triacylglycerol from diacylglycerol and a fatty acyl-CoA.

Steps:
1. NADH + Dihydroxyacetone phosphate + Hydrogen Ion => NAD + Glycerol 3-phosphate; enzyme: Glycerol-3-phosphate dehydrogenase [NAD(+)], cytoplasmic (GPD1)
2. Isodocosanoyl-CoA + Glycerol 3-phosphate => Coenzyme A + LPA(i-22:0/0:0); enzyme: Glycerol-3-phosphate acyltransferase 1, mitochondrial (GPAM)
3. Anteisopentadecanoyl-CoA + LPA(i-22:0/0:0) => Coenzyme A + PA(i-22:0/a-15:0); enzyme: 1-acyl-sn-glycerol-3-phosphate acyltransferase alpha (AGPAT1)
4. Water + PA(i-22:0/a-15:0) => DG(i-22:0/a-15:0/0:0) + Phosphate; enzyme: Phosphatidate phosphatase LPIN1 (LPIN1)
5. DG(i-22:0/a-15:0/0:0) + Isoheptadecanoyl-CoA => TG(i-22:0/a-15:0/i-17:0) + Coenzyme A; enzyme: Diacylglycerol O-acyltransferase 1 (DGAT1)

Linked pathways:
Glycolysis via Dihydroxyacetone phosphate

Proteins:
Glycerol-3-phosphate acyltransferase 1, mitochondrial (GPAM, Q9HCL2); Glycerol-3-phosphate dehydrogenase [NAD(+)], cytoplasmic (GPD1, P21695); 1-acyl-sn-glycerol-3-phosphate acyltransferase alpha (AGPAT1, Q99943); Diacylglycerol O-acyltransferase 1 (DGAT1, O75907); Phosphatidate phosphatase LPIN1 (LPIN1, Q14693)

Metabolites:
Anteisopentadecanoyl-CoA; Coenzyme A; DG(i-22:0/a-15:0/0:0); Dihydroxyacetone phosphate; Glycerol 3-phosphate; Hydrogen Ion; Isodocosanoyl-CoA; Isoheptadecanoyl-CoA; LPA(i-22:0/0:0); NAD; NADH; PA(i-22:0/a-15:0); Phosphate; TG(i-22:0/a-15:0/i-17:0); Water

References:
PMID 18238778, PMID 21873652, PMID 16214399, PMID 8944226, PMID 24549054, PMID 7772607, PMID 14702039, PMID 17974005